One subsystem of Path2Models BMID000000141303, a genome-scale metabolic model of Mycobacterium intracellulare MOTT-02: 3 reactions and 1 gene.
The model assigns no subsystems; reactions are grouped by the KEGG pathway of their KEGG reaction, so a group may be only a fragment of its pathway. Arrows are two-way because the pipeline did not curate directions.

1. R07896, EC 1.3.3.6
   FADH2 + OPC4-trans-2-enoyl-CoA <=> OPC4-CoA + FAD  (intracellular)
   Genes: OCO_20410

2. R07892, EC 1.3.3.6
   FADH2 + OPC6-trans-2-enoyl-CoA <=> OPC6-CoA + FAD  (intracellular)
   Genes: OCO_20410

3. R07888, EC 1.3.3.6
   FADH2 + OPC8-trans-2-enoyl-CoA <=> OPC8-CoA + FAD  (intracellular)
   Genes: OCO_20410

Subsystem: alpha-Linolenic acid metabolism